Glycolysis / Gluconeogenesis in Streptomyces coelicolor A3(2)
Subsystem of sco_target_model_sco (kaist-sbml/gem), a genome-scale metabolic model of Streptomyces coelicolor A3(2). It holds 8 reactions and 6 genes.

1. protein-N(pi)-phosphohistidine:arbutin 6-phosphotransferase (R05132)
   Protein + alpha-Arbutin ⇌ Protein + arbutin 6-phosphate  (cytoplasm)
   Genes: SCO0137

2. protein-N(pi)-phosphohistidine:salicin 6-phosphotransferase (R04394)
   salicin + Protein ⇌ Protein + Salicin 6-phosphate  (cytoplasm)
   Genes: SCO0137

3. protein-N(pi)-phosphohistidine:D-glucose 6-phosphotransferase (R02738)
   D-glucopyranose + Protein ⇌ alpha-D-Glucose + Protein  (cytoplasm)
   Genes: SCO0137

4. alpha-D-Glucose 6-phosphate ketol-isomerase (R02739)
   alpha-D-Glucose ⇌ beta-D-glucose 6-phosphate(2-)  (cytoplasm)
   Genes: SCO3026

5. beta-D-Glucose 6-phosphate ketol-isomerase (R03321)
   beta-D-fructofuranose 6-phosphate(2-) ⇌ beta-D-glucose 6-phosphate(2-)  (cytoplasm)
   Genes: SCO3026

6. alpha-D-Glucose 6-phosphate ketol-isomerase (R02740)
   beta-D-fructofuranose 6-phosphate(2-) ⇌ alpha-D-Glucose  (cytoplasm)
   Genes: SCO3026

7. acetyl-CoA:enzyme N6-(dihydrolipoyl)lysine S-acetyltransferase (R02569)
   [Dihydrolipoyllysine-residue + CoA ⇌ Acetyl-CoA + Enzyme  (cytoplasm)
   Genes: SCO1268

8. D-glucose 1-epimerase (R01602)
   beta-D-Glucose ⇌ alpha-D-glucose  (cytoplasm)
   Genes: SCO2393 or SCO2407 or SCO3651

Genes: SCO0137, SCO3026, SCO1268, SCO2393, SCO2407, SCO3651